Dehalococcoides_ethenogenes_195_SEED_model (yw595/SEED), a genome-scale metabolic model of Dehalococcoides mccartyi 195: subsystems with one or two reactions
The model file names no subsystems; reactions are grouped by the subsystem or pathway that their identifiers have in BiGG, VMH, KEGG or MetaCyc, so a group may be only a fragment of its pathway.

1. ammonium-hydroxide:NADP+ oxidoreductase, EC 1.7.1.4
   3 NADH + 5 H+ + Nitrite => 2 H2O + 3 NAD + NH3  (cytosol)
   Genes: peg.1030 and peg.1032
2. ammonium-hydroxide:NAD(P)+ oxidoreductase, EC 1.7.1.4
   3 NADPH + 5 H+ + Nitrite => 2 H2O + 3 NADP + NH3  (cytosol)
   Genes: peg.1030 and peg.1032
Subsystem: Nitrate and nitrite ammonification

1. molybdate transport via ABC system, EC 3.6.3.29, 3.A.1.8.-
   H2O [cytosol] + ATP [cytosol] + Molybdate [extracellular] => ADP [cytosol] + Phosphate [cytosol] + H+ [cytosol] + Molybdate [cytosol]
   Genes: peg.1058 and peg.1059 and peg.1060
Subsystem: molybdenum cofactor biosynthesis

1. D-Fructose 6-phosphate:D-glyceraldehyde-3-phosphate glycolaldehyde, EC 2.2.1.1
   D-fructose-6-phosphate + Glyceraldehyde3-phosphate <=> D-Xylulose5-phosphate + D-Erythrose4-phosphate  (cytosol)
   Genes: (peg.637) or (peg.671)
2. D-Fructose-6-phosphate D-erythrose-4-phosphate-lyase, EC 4.1.2.9
   Phosphate + H+ + D-fructose-6-phosphate => H2O + Acetylphosphate + D-Erythrose4-phosphate  (cytosol)
   Genes: GAPFILLING
Subsystem: Carbon fixation in photosynthetic organisms

1. dTTP:alpha-D-glucose-1-phosphate thymidylyltransferase, EC 2.7.7.33
   Glucose-1-phosphate + TTP <=> PPi + dTDPglucose  (cytosol)
   Genes: peg.910
Subsystem: Lipopolysaccharide biosynthesis 2

1. Chorismate pyruvatemutase, EC 5.4.99.5
   Chorismate => Prephenate  (cytosol)
   Genes: (peg.1411 and peg.723) or (peg.723 and peg.730)
2. Prephenate hydro-lyase (decarboxylating), EC 4.2.1.91
   H+ + Prephenate => H2O + CO2 + Phenylpyruvate  (cytosol)
   Genes: (peg.1535) or (peg.723)
Subsystem: Phenylalanine and Tyrosine Branches from Chorismate (Phoenix copy)

1. IMP:L-aspartate ligase (GDP-forming), EC 6.3.4.4
   GTP + L-Aspartate + IMP => Phosphate + GDP + 2 H+ + Adenylosuccinate  (cytosol)
   Genes: peg.390
Subsystem: SA:14-24

1. ATP:GTP 3'-pyrophosphotransferase, EC 2.7.6.5
   ATP + GTP <=> AMP + Guanosine 5'-triphosphate,3'-diphosphate  (cytosol)
   Genes: peg.17
Subsystem: Stringent Response, (p)ppGpp metabolism

1. sn-Glycerol-3-phosphate:NADP+ 2-oxidoreductase, EC 1.1.1.94
   NADP + Glycerol-3-phosphate <=> NADPH + H+ + Glycerone-phosphate  (cytosol)
   Genes: peg.1350
2. sn-Glycerol-3-phosphate:NAD+ 2-oxidoreductase, EC 1.1.1.8
   NAD + Glycerol-3-phosphate <=> NADH + H+ + Glycerone-phosphate  (cytosol)
   Genes: peg.1350
Subsystem: Glycerophospholipid metabolism

1. 2-Phospho-D-glycerate 2,3-phosphomutase, EC 5.4.2.4
   2-Phospho-D-glycerate <=> 3-Phosphoglycerate  (cytosol)
   Genes: (peg.1390) or (peg.844)
2. alpha-ribazole 5-phosphate phosphatase, EC 3.1.3.73
   H2O + alpha-Ribazole 5'-phosphate => Phosphate + H+ + alpha-Ribazole  (cytosol)
   Genes: (peg.652) or (peg.686)
Subsystem: Phosphoglycerate mutase protein family

1. L-Lysine 2,3-aminomutase, EC 5.4.3.2
   L-Lysine <=> L-beta-Lysine  (cytosol)
   Genes: (peg.226) or (peg.621)
2. 6-Amino-2-oxohexanoate cyclation
   2-Oxo-6-aminocaproate => H2O + H+ + delta1-Piperideine-2-carboxylate  (cytosol)
   Genes: none (spontaneous)
Subsystem: Lysine degradation

1. di-trans,poly-cis-Decaprenyl-diphosphate:isopentenyl-diphosphate, EC 2.5.1.31
   7 Isopentenyldiphosphate + trans,trans,cis-Geranylgeranyl diphosphate => 7 PPi + Bactoprenyl diphosphate  (cytosol)
   Genes: peg.511
Subsystem: Polyprenyl Diphosphate Biosynthesis

1. ATP synthase (four protons for one ATP), EC 3.6.3.14, 7.1.2.2
   ADP [cytosol] + Phosphate [cytosol] + 4 H+ [extracellular] <=> H2O [cytosol] + ATP [cytosol] + 3 H+ [cytosol]
   Genes: peg.416 and peg.417 and peg.418 and peg.419 and peg.420 and peg.421 and peg.422 and peg.423
Subsystem: ATP biosynthesis

1. Farnesyl diphosphate:Isopentenyl diphosphate farnesyl transferase, EC 2.5.1.-
   Isopentenyldiphosphate + Farnesyldiphosphate => PPi + trans,trans,cis-Geranylgeranyl diphosphate  (cytosol)
   Genes: peg.511
Subsystem: rubber biosynthesis

1. L-Aspartate 1-carboxy-lyase, EC 4.1.1.15
   L-Aspartate + H+ => CO2 + beta-Alanine  (cytosol)
   Genes: peg.994
2. (R)-Pantoate:beta-alanine ligase (AMP-forming), EC 6.3.2.1
   ATP + beta-Alanine + Pantoate => PPi + AMP + PAN  (cytosol)
   Genes: peg.996
Subsystem: beta-Alanine metabolism

1. ATP:D-tagatose-6-phosphate 1-phosphotransferase, EC 2.7.1.144
   ATP + D-Tagatose 6-phosphate <=> ADP + D-Tagatose 1,6-biphosphate  (cytosol)
   Genes: peg.1301
Subsystem: Galactose metabolism

1. 10-Formyltetrahydrofolate:5'-phosphoribosylglycinamide, EC 2.1.2.2
   10-Formyltetrahydrofolate + GAR <=> H+ + Tetrahydrofolate + N-Formyl-GAR  (cytosol)
   Genes: (peg.1186) or (peg.819)
Subsystem: Glutathione-regulated potassium-efflux system and associated functions

1. membrane alanyl aminopeptidase, EC 3.4.11.2
   H2O + Cys-Gly <=> Glycine + L-Cysteine  (cytosol)
   Genes: (peg.599) or (peg.758) or (peg.822)
Subsystem: Glutathione metabolism

1. ATP:D-fructose-1-phosphate 6-phosphotransferase, EC 2.7.1.56
   ATP + D-fructose-1-phosphate <=> ADP + D-fructose-1,6-bisphosphate  (cytosol)
   Genes: peg.1301
Subsystem: Fructose and mannose metabolism

1. 3-Phospho-D-glycerate:NAD+ 2-oxidoreductase, EC 1.1.1.95
   NAD + 3-Phosphoglycerate <=> NADH + H+ + 3-Phosphonooxypyruvate  (cytosol)
   Genes: peg.456
Subsystem: ZZ gjo scratch

1. L-Glutamine:D-fructose-6-phosphate aminotransferase (hexose, EC 2.6.1.16
   L-Glutamine + D-fructose-6-phosphate <=> L-Glutamate + D-Glucosamine phosphate  (cytosol)
   Genes: peg.911
Subsystem: UDP-N-acetylmuramate from Fructose-6-phosphate Biosynthesis

1. beta-D-Glucose 1-phosphate 1,6-phosphomutase, EC 5.4.2.6
   beta-D-Glucose 1-phosphate <=> beta-D-Glucose 6-phosphate  (cytosol)
   Genes: peg.532
Subsystem: Starch and sucrose metabolism

1. L-Glutamate:NADP+ oxidoreductase (transaminating), EC 1.4.1.13
   NADP + 2 L-Glutamate <=> NADPH + 2-Oxoglutarate + L-Glutamine + H+  (cytosol)
   Genes: peg.1027
Subsystem: Ammonia assimilation

1. Pyrophosphate phosphohydrolase, EC 3.6.1.1
   H2O + PPi => 2 Phosphate + 2 H+  (cytosol)
   Genes: peg.505
Subsystem: Phosphate metabolism

1. TRDR, EC 1.8.1.9
   NADPH + H+ + trdox <=> NADP + trdrd  (cytosol)
   Genes: peg.922
Subsystem: Putative hemin transporter

1. L-Aspartate-4-semialdehyde hydro-lyase (adding pyruvate and, EC 4.2.1.52
   Pyruvate + L-Aspartate4-semialdehyde => 2 H2O + H+ + Dihydrodipicolinate  (cytosol)
   Genes: peg.387
Subsystem: L-lysine biosynthesis I

1. GTP 7,8-8,9-dihydrolase, EC 3.5.4.16
   H2O + GTP => Formate + H+ + 7,8-Dihydroneopterin 3'-triphosphate  (cytosol)
   Genes: peg.1106
Subsystem: CobW

1. Biotin:CoA ligase (AMP-forming), EC 6.2.1.11
   PPi + Biotinyl-5-AMP => ATP + H+ + BIOT  (cytosol)
   Genes: peg.948
Subsystem: Biotin metabolism

1. (R,R)-Tartrate hydro-lyase, EC 4.2.1.81
   Tartrate => H2O + Oxaloacetate  (cytosol)
   Genes: peg.715 and peg.716
Subsystem: The Tartronate Semialdehyde Hub

1. L-Phenylalanine:2-oxoglutarate aminotransferase, EC 2.6.1.1, 2.6.1.9
   2-Oxoglutarate + L-Phenylalanine <=> L-Glutamate + Phenylpyruvate  (cytosol)
   Genes: peg.942
Subsystem: Phenylalanine metabolism

1. dihydoorotic acid dehydrogenase (quinone8), EC 1.3.3.1, 1.3.5.2
   S-Dihydroorotate + Ubiquinone-8 => Orotate + Ubiquinol-8  (cytosol)
   Genes: peg.1105 and peg.1327
Subsystem: superpathway of histidine, purine, and pyrimidine biosynthesis

1. stearoyl-glycerol-3-phosphate O-acyltransferase, EC 2.3.1.15
   Glycerol-3-phosphate + strcoa => CoA + 1-octadecanoyl-sn-glycerol 3-phosphate  (cytosol)
   Genes: peg.1349 and peg.923
Subsystem: superpathway of phospholipid biosynthesis I (bacteria)

1. 5,10-Methylenetetrahydrofolate:glycine hydroxymethyltransferase, EC 2.1.2.1
   H2O + Glycine + 5-10-Methylenetetrahydrofolate <=> L-Serine + Tetrahydrofolate  (cytosol)
   Genes: peg.698
Subsystem: Flavohaemoglobin

1. D-Fructose-1,6-bisphosphate 1-phosphohydrolase, EC 3.1.3.11
   H2O + D-fructose-1,6-bisphosphate => Phosphate + H+ + D-fructose-6-phosphate  (cytosol)
   Genes: peg.1127
2. D-Fructose-1,6-bisphosphate D-glyceraldehyde-3-phosphate-lyase, EC 4.1.2.13
   D-fructose-1,6-bisphosphate <=> Glycerone-phosphate + Glyceraldehyde3-phosphate  (cytosol)
   Genes: GAPFILLING
Subsystem: Methane metabolism

1. reduced ferredoxin:dinitrogen oxidoreductase (ATP-hydrolysing), EC 1.18.6.1
   16 H2O + 16 ATP + N2 + 8 Reducedferredoxin <=> 16 ADP + 16 Phosphate + 2 NH3 + 6 H+ + 8 Oxidizedferredoxin + H2  (cytosol)
   Genes: (peg.1053 and peg.1054) or (peg.1057)
Subsystem: Nitrogen fixation

1. carbamate hydro-lyase, EC 4.2.1.104
   2 H+ + Carbamate <=> CO2 + NH3  (cytosol)
   Genes: none (spontaneous)
Subsystem: Nitrogen metabolism

1. L-2-amino-3-oxobutanoate decarboxylation (spontaneous)
   H+ + L-2-Amino-acetoacetate => CO2 + Aminoacetone  (cytosol)
   Genes: none (spontaneous)
Subsystem: aminopropanol phosphate biosynthesis II

1. 2-Aminoadipate 6-semialdehyde, EC 1.4.1.18
   2-Aminoadipate 6-semialdehyde => H2O + H+ + delta1-Piperideine-6-L-carboxylate  (cytosol)
   Genes: none (spontaneous)
Subsystem: Tropane, piperidine and pyridine alkaloid biosynthesis

1. heptosyltransferase I (LPS core synthesis), EC 2.4.1.-
   kdo2-lipid a + ADP-L-glycero-D-manno-heptose <=> ADP + heptosyl-kdo2-lipidA  (cytosol)
   Genes: INITIALGAPFILLING
2. heptosyltransferase II (LPS core synthesis), EC 2.4.1.-
   ADP-L-glycero-D-manno-heptose + heptosyl-kdo2-lipidA <=> ADP + heptosyl-heptosyl-kdo2-lipidA  (cytosol)
   Genes: INITIALGAPFILLING
Subsystem: Lipid A-core biosynthesis (E. coli K-12)

1. UTP:alpha-D-glucose-1-phosphate uridylyltransferase, EC 2.7.7.9
   UTP + Glucose-1-phosphate <=> PPi + UDP-glucose  (cytosol)
   Genes: GAPFILLING
Subsystem: Pentose and glucuronate interconversions

1. L-Alanine racemase, EC 5.1.1.1
   L-Alanine <=> D-Alanine  (cytosol)
   Genes: GAPFILLING
Subsystem: D-Alanine metabolism

1. D-Arabinose-5-phosphate ketol-isomerase, EC 5.3.1.13
   D-Arabinose5-phosphate <=> D-Ribulose5-phosphate  (cytosol)
   Genes: GAPFILLING
Subsystem: superpathway of (Kdo)2-lipid A biosynthesis

1. acyl-[acyl-carrier-protein] synthetase  (n-C10:0), EC 6.2.1.20
   ATP + H+ + Decanoate + ACP => PPi + AMP + Decanoyl-ACP  (cytosol)
   Genes: GAPFILLING
Subsystem: 9-decynoate biosynthesis